Cardiolipin Biosynthesis CL(20:5(5Z,8Z,11Z,14Z,17Z)/20:3(11Z,14Z,17Z)/18:4(6Z,9Z,12Z,15Z)/20:5(5Z,8Z,11Z,14Z,17Z)) (SMP0334023)

Organism: Mus musculus
Category: Metabolite Pathway / Metabolic

Summary:
Cardiolipin (CL) is an important component of the inner mitochondrial membrane where it constitutes about 20% of the total lipid composition. It is essential for the optimal function of numerous enzymes that are involved in mitochondrial energy metabolism (Wikipedia). Cardiolipin biosynthesis occurs mainly in the mitochondria, but there also exists an alternative synthesis route for CDP-diacylglycerol that takes place in the endoplasmic reticulum. This second route may supplement this pathway. All membrane-localized enzymes are coloured dark green in the image. First, dihydroxyacetone phosphate (or glycerone phosphate) from glycolysis is used by the cytosolic enzyme glycerol-3-phosphate dehydrogenase [NAD(+)] to synthesize sn-glycerol 3-phosphate. Second, the mitochondrial outer membrane enzyme glycerol-3-phosphate acyltransferase esterifies an acyl-group to the sn-1 position of sn-glycerol 3-phosphate to form 1-acyl-sn-glycerol 3-phosphate (lysophosphatidic acid or LPA). Third, the enzyme 1-acyl-sn-glycerol-3-phosphate acyltransferase converts LPA into phosphatidic acid (PA or 1,2-diacyl-sn-glycerol 3-phosphate) by esterifying an acyl-group to the sn-2 position of the glycerol backbone. PA is then transferred to the inner mitochondrial membrane to continue cardiolipin synthesis. Fourth, magnesium-dependent phosphatidate cytidylyltransferase catalyzes the conversion of PA into CDP-diacylglycerol. Fifth, CDP-diacylglycerol--glycerol-3-phosphate 3-phosphatidyltransferase synthesizes phosphatidylglycerophosphate (PGP). Sixth, phosphatidylglycerophosphatase and protein-tyrosine phosphatase dephosphorylates PGP to form phosphatidylglycerol (PG). Last, cardiolipin synthase catalyzes the synthesis of cardiolipin by transferring a phosphatidyl group from a second CDP-diacylglycerol to PG. It requires a divalent metal cation cofactor.

References:
PMID 3027100, PMID 3755721, PMID 3015943, PMID 1721057, PMID 16682971, PMID 16141072